Thiamine metabolism in Streptococcus agalactiae MRI Z1 203
Subsystem of AGORA2 Streptococcus agalactiae MRI Z1 203, a genome-scale metabolic model of Streptococcus agalactiae MRI Z1 203, version 2.01. It holds 10 reactions and 17 genes.

- Adenylyl-[ThiS protein] + S-sulfanylcysteine-[IscS protein] + NADPH <-> AMP + HS-[IscS protein] + NADP+ + Thiocarboxy-[ThiS protein] in the cytosol. tRNA uracil 4-sulfurtransferase, encoded by 1154840.3.392_21.peg.
- ATP + L-cysteine + 1-deoxy-D-xylulose 5-phosphate + L-tyrosine -> 4-Hydroxy-benzyl alcohol + 4-Methyl-5-(2-phosphoethyl)-thiazole + L-alanine + AMP + CO2 + H2O + H+ + Diphosphate in the cytosol. thiazole phosphate synthesis, encoded by unknown genes and (WP_000173346.1 or WP_000863499.1 or WP_000638895.1 or WP_000639602.1 or SAG0116_RS0106175) and unknown genes.
- 2-Methyl-4-amino-5-hydroxymethylpyrimidine diphosphate + 4-Methyl-5-(2-phosphoethyl)-thiazole + H+ -> Diphosphate + Thiamin monophosphate in the cytosol. thiamine-phosphate diphosphorylase (EC 2.5.1.3), encoded by SAG0116_RS0104950.
- ATP + Thiamin monophosphate -> ADP + Thiamine diphosphate in the cytosol. thiamine-phosphate kinase (EC 2.7.4.16), encoded by SAG0116_RS0106610 or WP_000241520.1.
- 2-Methyl-4-amino-5-hydroxymethylpyrimidine diphosphate + 4-Methyl-5-[2-(phosphonooxy)ethyl]-1,3-thiazole-2-carboxylate + 2 H+ <-> CO2 + Diphosphate + Thiamin monophosphate in the cytosol. Thiamine-phosphate diphosphorylase, encoded by 1154840.3.957_5.peg.
- ATP + Thiamin -> AMP + H+ + Thiamine diphosphate in the cytosol. Thiamin Pyrophosphokinase (Ec 2.7.6.2), encoded by SAG0116_RS0109055.
- H2O + Thiamin -> 4-Amino-5-hydroxymethyl-2-methylpyrimidine + 4-Methyl-5-(2-hydroxyethyl)-thiazole + H+ in the cytosol. thiaminase (EC 3.5.99.2), encoded by WP_001263956.1 or SAG0116_RS0104740.
- 4-Amino-5-hydroxymethyl-2-methylpyrimidine + ATP -> 4-Amino-2-methyl-5-phosphomethylpyrimidine + ADP + H+ in the cytosol. hydroxymethylpyrimidine kinase (ATP) (EC 2.7.1.49), encoded by SAG0116_RS0104940.
- 4-Amino-2-methyl-5-phosphomethylpyrimidine + ATP -> 2-Methyl-4-amino-5-hydroxymethylpyrimidine diphosphate + ADP in the cytosol. phosphomethylpyrimidine kinase (EC 2.7.4.7), encoded by 1154840.3.955_18.peg.
- 4-Methyl-5-(2-hydroxyethyl)-thiazole + ATP -> 4-Methyl-5-(2-phosphoethyl)-thiazole + ADP + H+ in the cytosol. hydroxyethylthiazole kinase (EC 2.7.1.50), encoded by SAG0116_RS0104945 or WP_000280427.1.

Genes: SAG0116_RS0104945, WP_000280427.1, SAG0116_RS0104940, 1154840.3.955_18.peg, 1154840.3.392_21.peg, WP_000173346.1, WP_000863499.1, WP_000638895.1, WP_000639602.1, SAG0116_RS0106175, SAG0116_RS0109055, WP_001263956.1, SAG0116_RS0104740, SAG0116_RS0106610, WP_000241520.1, SAG0116_RS0104950, 1154840.3.957_5.peg